Alcanivorax-pacificus (paromita98/RECONSTRUCTION-OF-GENOME-SCALE-METABOLIC-MODEL): adenine and adenosine salvage I
Organism: Isoalcanivorax pacificus
13 reactions.

reaction | equation | compartment | EC | gene rule | PMID
rxn01138_c0: Adenosine:phosphate alpha-D-ribosyltransferase | Phosphate + Adenosine ⇌ Adenine + Ribose 1-phosphate | cytosol | 2.4.2.1 | - | -
rxn00139_c0: AMP:diphosphate phospho-D-ribosyltransferase | PRPP + Adenine → PPi + H+ + AMP | cytosol | 2.4.2.8 | - | -
rxn01859_c0: Deoxyadenosine:orthophosphate ribosyltransferase | Phosphate + Deoxyadenosine ⇌ Adenine + deoxyribose-1-phosphate | cytosol | 2.4.2.1 | - | -
rxn01446_c0: Deoxyguanosine:orthophosphate ribosyltransferase | Phosphate + Deoxyguanosine ⇌ Guanine + deoxyribose-1-phosphate | cytosol | 2.4.2.1 | - | -
rxn00915_c0: GMP:diphosphate 5-phospho-alpha-D-ribosyltransferase | PRPP + Guanine → PPi + H+ + GMP | cytosol | 2.4.2.8 | - | -
rxn01548_c0: guanosine:phosphate alpha-D-ribosyltransferase | Phosphate + Guanosine ⇌ Ribose 1-phosphate + Guanine | cytosol | 2.4.2.1 | - | -
rxn01358_c0: inosine:phosphate alpha-D-ribosyltransferase | Phosphate + Inosine ⇌ Ribose 1-phosphate + HYXN | cytosol | 2.4.2.1 | - | -
rxn01985_c0: Deoxyinosine:orthophosphate ribosyltransferase | Phosphate + Deoxyinosine ⇌ HYXN + deoxyribose-1-phosphate | cytosol | 2.4.2.1 | - | -
rxn01799_c0: deoxyuridine:orthophosphate 2-deoxy-D-ribosyltransferase | Phosphate + Deoxyuridine ⇌ Uracil + deoxyribose-1-phosphate | cytosol | 2.4.2.1 | - | -
rxn01684_c0: purine-nucleoside:phosphate ribosyltransferase | Phosphate + Nebularine ⇌ Ribose 1-phosphate + Purine | cytosol | 2.4.2.1 | - | -
rxn01646_c0: N-Ribosylnicotinamide:orthophosphate ribosyltransferase | Phosphate + N-Ribosylnicotinamide → H+ + Ribose 1-phosphate + Nicotinamide | cytosol | 2.4.2.1 | - | -
rxn01647_c0: Nicotinate D-ribonucleoside:orthophosphate ribosyltransferase | Phosphate + Nicotinate D-ribonucleoside → H+ + Ribose 1-phosphate + Niacin | cytosol | 2.4.2.1 | - | -
rxn01649_c0: Xanthosine:orthophosphate ribosyltransferase | Phosphate + Xanthosine → Ribose 1-phosphate + XAN | cytosol | 2.4.2.1 | - | -